ppGpp biosynthesis in an organism or community that the file does not name
Subsystem of filtered-Reactions.tbl (DriesClose/Validation-PaRMMoSaHN), a genome-scale metabolic model of an organism or community that the file does not name. It holds 15 reactions and 2 genes.

- ATP + 2'-Deoxy-5-hydroxymethylcytidine-5'-diphosphate <=> ADP + 2'-Deoxy-5-hydroxymethylcytidine-5'-triphosphate in the cytosol. ATP:2'-deoxy-5-hydroxymethylcytidine-5'-diphosphate phosphotransferase (EC 2.7.4.6), encoded by NOEMGP_16245. KEGG R00139; MetaNetX MNXR106405.
- ATP + UDP <=> ADP + UTP in the cytosol. ATP:UDP phosphotransferase (EC 2.7.4.6), encoded by NOEMGP_16245. KEGG R00156; MetaNetX MNXR101935.
- ATP + GDP <=> ADP + GTP in the cytosol. ATP:GDP phosphotransferase (EC 2.7.4.6), encoded by NOEMGP_16245. KEGG R00330; MetaNetX MNXR96119.
- ATP + NDP <=> ADP + NTP in the cytosol. ATP:nucleoside-diphosphate phosphotransferase (EC 2.7.4.6), encoded by NOEMGP_16245. KEGG R00331; MetaNetX MNXR106478.
- ATP + GTP => 2 H+ + AMP + Guanosine 5'-triphosphate,3'-diphosphate in the cytosol. ATP:GTP 3'-diphosphotransferase (EC 2.7.6.5), encoded by NOEMGP_18010. KEGG R00429; MetaNetX MNXR100457.
- ATP + CDP <=> ADP + CTP in the cytosol. ATP:CDP phosphotransferase (EC 2.7.4.6), encoded by NOEMGP_16245. KEGG R00570; MetaNetX MNXR101936.
- ATP + IDP <=> ADP + ITP in the cytosol. ATP:IDP phosphotransferase (EC 2.7.4.6), encoded by NOEMGP_16245. KEGG R00722; MetaNetX MNXR101941.
- ATP + dADP <=> ADP + dATP in the cytosol. ATP:dADP phosphotransferase (EC 2.7.4.6), encoded by NOEMGP_16245. KEGG R01137; MetaNetX MNXR101940.
- ATP + dGDP <=> ADP + dGTP in the cytosol. ATP:dGDP phosphotransferase (EC 2.7.4.6), encoded by NOEMGP_16245. KEGG R01857; MetaNetX MNXR96118.
- ATP + dTDP <=> ADP + TTP in the cytosol. ATP:dTDP phosphotransferase (EC 2.7.4.6), encoded by NOEMGP_16245. KEGG R02093; MetaNetX MNXR101937.
- ATP + dCDP <=> ADP + dCTP in the cytosol. ATP:dCDP phosphotransferase (EC 2.7.4.6), encoded by NOEMGP_16245. KEGG R02326; MetaNetX MNXR101939.
- ATP + dUDP <=> ADP + dUTP in the cytosol. ATP:dUDP phosphotransferase (EC 2.7.4.6), encoded by NOEMGP_16245. KEGG R02331; MetaNetX MNXR101938.
- ATP + dIDP <=> ADP + dITP in the cytosol. ATP:dIDP phosphotransferase (EC 2.7.4.6), encoded by NOEMGP_16245. KEGG R03530; MetaNetX MNXR101934.
- ATP + GDP => 2 H+ + AMP + Guanosine 3',5'-bis(diphosphate) in the cytosol. GDP diphosphokinase (EC 2.7.6.5), encoded by NOEMGP_18010. MetaNetX MNXR100088.
- H2O + Guanosine 3',5'-bis(diphosphate) => PPi + GDP in the cytosol. guanosine-3',5'-bis(diphosphate) 3'-diphosphohydrolase (EC 3.1.7.2), encoded by NOEMGP_18010. KEGG R00336; MetaNetX MNXR103109.

Genes: NOEMGP_16245, NOEMGP_18010